# Degradation of aromatic compounds - Propithecus coquereli (Coquerel's sifaka)
KEGG pathway pcoq01220
Organism: Propithecus coquereli (Coquerel's sifaka) (Eukaryotes > Animals > Mammals > Primates)
Derived from the reference map by orthology, which does not show that the pathway is active here.
Class: Pathway map

Microorganisms are known to be capable of degrading diverse chemical substances including man-made chemicals in the environment that are mostly aromatic compounds. This diagram illustrates combination patterns of reaction modules for biodegradation of aromatic compounds, consisting of three main types of ring dihydroxylation modules, followed by meta- or ortho-cleavage modules, together with an optional preprocessing module for converting methyl group to carboxyl group on the aromatic ring.

Reactions
epsilon-Caprolactone => 6-Hydroxyhexanoic acid. epsilon-Caprolactone + H2O <=> 6-Hydroxyhexanoic acid (R03751, EC 3.1.1.17). Catalysed by gluconolactonase: RGN (105816852).
6-Hydroxyhexanoic acid => Adipate semialdehyde. 6-Hydroxyhexanoic acid + NADP+ <=> Adipate semialdehyde + NADPH + H+ (R05231, EC 1.1.1.2). Catalysed by alcohol dehydrogenase (NADP+): AKR1A1 (105814133).
1-Hydroxymethylnaphthalene => 1-Naphthaldehyde. 1-Hydroxymethylnaphthalene + NAD+ <=> 1-Naphthaldehyde + NADH + H+ (R06917, EC 1.1.1.1). Catalysed by S-(hydroxymethyl)glutathione dehydrogenase / alcohol dehydrogenase: 105807641.
(2-Naphthyl)methanol => 2-Naphthaldehyde. (2-Naphthyl)methanol + NAD+ <=> 2-Naphthaldehyde + NADH + H+ (R06927, EC 1.1.1.1). Catalysed by S-(hydroxymethyl)glutathione dehydrogenase / alcohol dehydrogenase: 105807641.
